Taurine and hypotaurine metabolism in Paraeggerthella hongkongensis
Subsystem of 230658.4 (emmamglass/ProbioticsAndWomensHealth), a genome-scale metabolic model of Paraeggerthella hongkongensis. It holds 4 reactions and 3 genes.
The model file names no subsystems; reactions are grouped by the subsystem or pathway that their identifiers have in BiGG, VMH, KEGG or MetaCyc, so a group may be only a fragment of its pathway.
Gene identifiers with a prefix, such as eyy:EGYY_13150, appear to be sequence matches in KEGG and can belong to other species.

- Phosphate + Acetyl-CoA <-> Acetylphosphate + CoA in the cytosol. Acetyl-Coa:Phosphate Acetyltransferase (EC 2.3.1.8), encoded by eyy:EGYY_13150.
- ATP + Acetate <-> ADP + Acetylphosphate in the cytosol. Acetate Kinase (Ec:2.7.2.1) (EC 2.7.2.15), encoded by ele:Elen_1729.
- 3-Sulfinoalanine + H+ -> Hypotaurine + CO2 in the cytosol. 3-Sulfino-L-alanine carboxy-lyase (EC 4.1.1.15, 4.1.1.29), encoded by gpa:GPA_26020.
- L-Cysteate + H+ -> Taurine + CO2 in the cytosol. 3-Sulfo-L-Alanine Carboxy-Lyase (Taurine-Forming) (EC 4.1.1.-, 4.1.1.15, 4.1.1.29), encoded by gpa:GPA_26020.